model_EMatrix_LB_no_low (opencobra/cobratoolbox): Reactions with no subsystem (part 60 of 85)
Organism: an organism or community that the file does not name
12155 reactions.

6420. tscr_elo_term_TU0-6551_rho_dep
   343 ATP C10H12N5O13P3 + 351 CTP C9H12N3O14P3 + 389 GTP C10H12N5O14P3 + 3 H2O + transcr_elo_TU0-6551_cplx + 320 UTP C9H11N2O15P3 -> GreA_mono_inact + GreB_mono_inact + Mfd_mono_inact + NusA_mono_inact + NusG_mono_inact + Rho_hexa_inact + RpoZ_mono_inact + TU0-6551_DNA_neu + 3 ADP C10H12N5O10P2 + b2400_mRNA + 3 H+ + hRNAP_inact + 3 Phosphate + 1400 Diphosphate

6421. TU0-6551_DNA_act_bind
   TU0-6551_DNA_neu -> TU0-6551_DNA_act

6422. b2400_mRNA_CONV
   b2400_mRNA -> b2400_mRNA_1

6423. tscr_elo_TU0-6562_ini
   GreA_mono + GreB_mono + Mfd_mono + NusA_mono + NusG_mono + RpoZ_mono + transcr_ini_TU0-6562_cplx <-> transcr_elo_TU0-6562_cplx

6424. tscr_elo_term_TU0-6562
   407 ATP C10H12N5O13P3 + 439 CTP C9H12N3O14P3 + 491 GTP C10H12N5O14P3 + transcr_elo_TU0-6562_cplx + 366 UTP C9H11N2O15P3 -> GreA_mono_inact + GreB_mono_inact + Mfd_mono_inact + NusA_mono_inact + NusG_mono_inact + RpoZ_mono_inact + TU0-6562_DNA_neu + b0194_mRNA + hRNAP_inact + 1703 Diphosphate

6425. TU0-6562_DNA_act_bind
   TU0-6562_DNA_neu -> TU0-6562_DNA_act

6426. b0194_mRNA_CONV
   b0194_mRNA -> b0194_mRNA_1

6427. tscr_elo_TU0-6626_ini
   GreA_mono + GreB_mono + Mfd_mono + NusA_mono + NusG_mono + RpoZ_mono + transcr_ini_TU0-6626_cplx <-> transcr_elo_TU0-6626_cplx

6428. tscr_elo_term_TU0-6626
   963 ATP C10H12N5O13P3 + 995 CTP C9H12N3O14P3 + 1143 GTP C10H12N5O14P3 + transcr_elo_TU0-6626_cplx + 901 UTP C9H11N2O15P3 -> GreA_mono_inact + GreB_mono_inact + Mfd_mono_inact + NusA_mono_inact + NusG_mono_inact + RpoZ_mono_inact + TU0-6626_DNA_neu + TU0-6626_mRNA + hRNAP_inact + 4002 Diphosphate

6429. TU0-6626_DNA_act_bind
   TU0-6626_DNA_neu -> TU0-6626_DNA_act

6430. TU0-6626_cleavage_cplx
   RNase_III_dim + TU0-6626_mRNA <-> TU0-6626_mRNA_cleav_cplx

6431. TU0-6626_cleavage
   TU0-6626_mRNA_cleav_cplx + 304 H2O -> RNase_III_dim_inact + 96 AMP C10H12N5O7P + b1712_v1_mRNA + b1713_mRNA + b1714_mRNA + b1715_v2_mRNA + 67 CMP C9H12N3O8P + 82 GMP C10H12N5O8P + 304 H+ + 56 UMP C9H11N2O9P

6432. b1712_v1_mRNA_CONV
   b1712_v1_mRNA -> b1712_mRNA_1

6433. tl_ini_b1712_1_rib
   b1712_mRNA_1 + fmet_tRNA_met + H2O + rib_30_ini + rib_50 -> IF1_inact + IF2-GDP + IF3_inact + H+ + Phosphate + rib_ini_b1712_1

6434. tl_ini_b1712_2_rib
   b1712_mRNA_1 + 2 fmet_tRNA_met + 2 H2O + 2 rib_30_ini + 2 rib_50 -> 2 IF1_inact + 2 IF2-GDP + 2 IF3_inact + 2 H+ + 2 Phosphate + rib_ini_b1712_2

6435. tl_ini_b1712_5_rib
   b1712_mRNA_1 + 5 fmet_tRNA_met + 5 H2O + 5 rib_30_ini + 5 rib_50 -> 5 IF1_inact + 5 IF2-GDP + 5 IF3_inact + 5 H+ + 5 Phosphate + rib_ini_b1712_5

6436. b1713_mRNA_CONV
   b1713_mRNA -> b1713_mRNA_1

6437. tl_ini_b1713_1_rib
   b1713_mRNA_1 + fmet_tRNA_met + H2O + rib_30_ini + rib_50 -> IF1_inact + IF2-GDP + IF3_inact + H+ + Phosphate + rib_ini_b1713_1

6438. tl_ini_b1713_23_rib
   b1713_mRNA_1 + 23 fmet_tRNA_met + 23 H2O + 23 rib_30_ini + 23 rib_50 -> 23 IF1_inact + 23 IF2-GDP + 23 IF3_inact + 23 H+ + 23 Phosphate + rib_ini_b1713_23

6439. tl_ini_b1713_46_rib
   b1713_mRNA_1 + 46 fmet_tRNA_met + 46 H2O + 46 rib_30_ini + 46 rib_50 -> 46 IF1_inact + 46 IF2-GDP + 46 IF3_inact + 46 H+ + 46 Phosphate + rib_ini_b1713_46

6440. b1714_mRNA_CONV
   b1714_mRNA -> b1714_mRNA_1

6441. tl_ini_b1714_19_rib
   b1714_mRNA_1 + 19 fmet_tRNA_met + 19 H2O + 19 rib_30_ini + 19 rib_50 -> 19 IF1_inact + 19 IF2-GDP + 19 IF3_inact + 19 H+ + 19 Phosphate + rib_ini_b1714_19

6442. tl_ini_b1714_1_rib
   b1714_mRNA_1 + fmet_tRNA_met + H2O + rib_30_ini + rib_50 -> IF1_inact + IF2-GDP + IF3_inact + H+ + Phosphate + rib_ini_b1714_1

6443. tl_ini_b1714_9_rib
   b1714_mRNA_1 + 9 fmet_tRNA_met + 9 H2O + 9 rib_30_ini + 9 rib_50 -> 9 IF1_inact + 9 IF2-GDP + 9 IF3_inact + 9 H+ + 9 Phosphate + rib_ini_b1714_9

6444. b1715_v2_mRNA_CONV
   b1715_v2_mRNA -> b1715_mRNA_1

6445. tl_ini_b1715_1_rib
   b1715_mRNA_1 + fmet_tRNA_met + H2O + rib_30_ini + rib_50 -> IF1_inact + IF2-GDP + IF3_inact + H+ + Phosphate + rib_ini_b1715_1

6446. tscr_elo_TU0-6654_ini
   GreA_mono + GreB_mono + Mfd_mono + NusA_mono + NusG_mono + RpoZ_mono + transcr_ini_TU0-6654_cplx <-> transcr_elo_TU0-6654_cplx

6447. tscr_elo_term_TU0-6654
   526 ATP C10H12N5O13P3 + 556 CTP C9H12N3O14P3 + 619 GTP C10H12N5O14P3 + transcr_elo_TU0-6654_cplx + 488 UTP C9H11N2O15P3 -> GreA_mono_inact + GreB_mono_inact + Mfd_mono_inact + NusA_mono_inact + NusG_mono_inact + RpoZ_mono_inact + TU0-6654_DNA_neu + b3164_v2_mRNA + hRNAP_inact + 2189 Diphosphate

6448. TU0-6654_DNA_act_bind
   TU0-6654_DNA_neu -> TU0-6654_DNA_act

6449. b3164_v2_mRNA_CONV
   b3164_v2_mRNA -> b3164_mRNA_1

6450. tl_ini_b3164_1_rib
   b3164_mRNA_1 + fmet_tRNA_met + H2O + rib_30_ini + rib_50 -> IF1_inact + IF2-GDP + IF3_inact + H+ + Phosphate + rib_ini_b3164_1

6451. tl_ini_b3164_21_rib
   b3164_mRNA_1 + 21 fmet_tRNA_met + 21 H2O + 21 rib_30_ini + 21 rib_50 -> 21 IF1_inact + 21 IF2-GDP + 21 IF3_inact + 21 H+ + 21 Phosphate + rib_ini_b3164_21

6452. tl_ini_b3164_43_rib
   b3164_mRNA_1 + 43 fmet_tRNA_met + 43 H2O + 43 rib_30_ini + 43 rib_50 -> 43 IF1_inact + 43 IF2-GDP + 43 IF3_inact + 43 H+ + 43 Phosphate + rib_ini_b3164_43

6453. tscr_elo_TU0-6657_ini
   GreA_mono + GreB_mono + Mfd_mono + NusA_mono + NusG_mono + RpoZ_mono + transcr_ini_TU0-6657_cplx <-> transcr_elo_TU0-6657_cplx

6454. tscr_elo_term_TU0-6657
   92 ATP C10H12N5O13P3 + 82 CTP C9H12N3O14P3 + 82 GTP C10H12N5O14P3 + transcr_elo_TU0-6657_cplx + 85 UTP C9H11N2O15P3 -> GreA_mono_inact + GreB_mono_inact + Mfd_mono_inact + NusA_mono_inact + NusG_mono_inact + RpoZ_mono_inact + TU0-6657_DNA_neu + b1716_v2_mRNA + hRNAP_inact + 341 Diphosphate

6455. TU0-6657_DNA_act_bind
   TU0-6657_DNA_neu -> TU0-6657_DNA_act

6456. b1716_v2_mRNA_CONV
   b1716_v2_mRNA -> b1716_mRNA_1

6457. tl_ini_b1716_1_rib
   b1716_mRNA_1 + fmet_tRNA_met + H2O + rib_30_ini + rib_50 -> IF1_inact + IF2-GDP + IF3_inact + H+ + Phosphate + rib_ini_b1716_1

6458. tl_ini_b1716_3_rib
   b1716_mRNA_1 + 3 fmet_tRNA_met + 3 H2O + 3 rib_30_ini + 3 rib_50 -> 3 IF1_inact + 3 IF2-GDP + 3 IF3_inact + 3 H+ + 3 Phosphate + rib_ini_b1716_3

6459. tl_ini_b1716_6_rib
   b1716_mRNA_1 + 6 fmet_tRNA_met + 6 H2O + 6 rib_30_ini + 6 rib_50 -> 6 IF1_inact + 6 IF2-GDP + 6 IF3_inact + 6 H+ + 6 Phosphate + rib_ini_b1716_6

6460. tscr_elo_TU0-6658_ini
   GreA_mono + GreB_mono + Mfd_mono + NusA_mono + NusG_mono + RpoZ_mono + transcr_ini_TU0-6658_cplx <-> transcr_elo_TU0-6658_cplx

6461. tscr_elo_term_TU0-6658
   205 ATP C10H12N5O13P3 + 214 CTP C9H12N3O14P3 + 243 GTP C10H12N5O14P3 + transcr_elo_TU0-6658_cplx + 177 UTP C9H11N2O15P3 -> GreA_mono_inact + GreB_mono_inact + Mfd_mono_inact + NusA_mono_inact + NusG_mono_inact + RpoZ_mono_inact + TU0-6658_DNA_neu + b3461_v5_mRNA + hRNAP_inact + 839 Diphosphate

6462. TU0-6658_DNA_act_bind
   TU0-6658_DNA_neu -> TU0-6658_DNA_act

6463. b3461_v5_mRNA_CONV
   b3461_v5_mRNA -> b3461_mRNA_1

6464. tscr_elo_TU0-6660_ini
   GreA_mono + GreB_mono + Mfd_mono + NusA_mono + NusG_mono + RpoZ_mono + transcr_ini_TU0-6660_cplx <-> transcr_elo_TU0-6660_cplx

6465. tscr_elo_term_TU0-6660
   637 ATP C10H12N5O13P3 + 667 CTP C9H12N3O14P3 + 738 GTP C10H12N5O14P3 + transcr_elo_TU0-6660_cplx + 594 UTP C9H11N2O15P3 -> GreA_mono_inact + GreB_mono_inact + Mfd_mono_inact + NusA_mono_inact + NusG_mono_inact + RpoZ_mono_inact + TU0-6660_DNA_neu + TU0-6660_mRNA + hRNAP_inact + 2636 Diphosphate

6466. TU0-6660_DNA_act_bind
   TU0-6660_DNA_neu -> TU0-6660_DNA_act

6467. TU0-6660_cleavage_cplx
   RNase_III_dim + TU0-6660_mRNA <-> TU0-6660_mRNA_cleav_cplx

6468. TU0-6660_cleavage
   TU0-6660_mRNA_cleav_cplx + 178 H2O -> RNase_III_dim_inact + 39 AMP C10H12N5O7P + b3164_v1_mRNA + b3165_v2_mRNA + 35 CMP C9H12N3O8P + 52 GMP C10H12N5O8P + 178 H+ + 51 UMP C9H11N2O9P

6469. b3164_v1_mRNA_CONV
   b3164_v1_mRNA -> b3164_mRNA_1

6470. b3165_v2_mRNA_CONV
   b3165_v2_mRNA -> b3165_mRNA_1

6471. tl_ini_b3165_1_rib
   b3165_mRNA_1 + fmet_tRNA_met + H2O + rib_30_ini + rib_50 -> IF1_inact + IF2-GDP + IF3_inact + H+ + Phosphate + rib_ini_b3165_1

6472. tl_ini_b3165_2_rib
   b3165_mRNA_1 + 2 fmet_tRNA_met + 2 H2O + 2 rib_30_ini + 2 rib_50 -> 2 IF1_inact + 2 IF2-GDP + 2 IF3_inact + 2 H+ + 2 Phosphate + rib_ini_b3165_2

6473. tl_ini_b3165_5_rib
   b3165_mRNA_1 + 5 fmet_tRNA_met + 5 H2O + 5 rib_30_ini + 5 rib_50 -> 5 IF1_inact + 5 IF2-GDP + 5 IF3_inact + 5 H+ + 5 Phosphate + rib_ini_b3165_5

6474. tscr_elo_TU0-6941_ini_rho_dep
   GreA_mono + GreB_mono + Mfd_mono + NusA_mono + NusG_mono + Rho_hexa + RpoZ_mono + transcr_ini_TU0-6941_cplx <-> transcr_elo_TU0-6941_cplx

6475. tscr_elo_term_TU0-6941_rho_dep
   376 ATP C10H12N5O13P3 + 366 CTP C9H12N3O14P3 + 347 GTP C10H12N5O14P3 + 3 H2O + transcr_elo_TU0-6941_cplx + 344 UTP C9H11N2O15P3 -> GreA_mono_inact + GreB_mono_inact + Mfd_mono_inact + NusA_mono_inact + NusG_mono_inact + Rho_hexa_inact + RpoZ_mono_inact + TU0-6941_DNA_neu + TU0-6941_mRNA + 3 ADP C10H12N5O10P2 + 3 H+ + hRNAP_inact + 3 Phosphate + 1430 Diphosphate

6476. TU0-6941_DNA_act_bind
   TU0-6941_DNA_neu -> TU0-6941_DNA_act

6477. TU0-6941_cleavage_cplx
   RNase_III_dim + TU0-6941_mRNA <-> TU0-6941_mRNA_cleav_cplx

6478. TU0-6941_cleavage
   TU0-6941_mRNA_cleav_cplx + 85 H2O -> RNase_III_dim_inact + 28 AMP C10H12N5O7P + b3782_mRNA + b3783_mRNA + 24 CMP C9H12N3O8P + 12 GMP C10H12N5O8P + 85 H+ + 20 UMP C9H11N2O9P

6479. b3782_mRNA_CONV
   b3782_mRNA -> b3782_mRNA_1

6480. b3783_mRNA_CONV
   b3783_mRNA -> b3783_mRNA_1

6481. tscr_elo_TU0-7002_ini
   GreA_mono + GreB_mono + Mfd_mono + NusA_mono + NusG_mono + RpoZ_mono + transcr_ini_TU0-7002_cplx <-> transcr_elo_TU0-7002_cplx

6482. tscr_elo_term_TU0-7002
   2043 ATP C10H12N5O13P3 + 2140 CTP C9H12N3O14P3 + 2291 GTP C10H12N5O14P3 + transcr_elo_TU0-7002_cplx + 1839 UTP C9H11N2O15P3 -> GreA_mono_inact + GreB_mono_inact + Mfd_mono_inact + NusA_mono_inact + NusG_mono_inact + RpoZ_mono_inact + TU0-7002_DNA_neu + TU0-7002_mRNA + hRNAP_inact + 8313 Diphosphate

6483. TU0-7002_DNA_act_bind
   TU0-7002_DNA_neu -> TU0-7002_DNA_act

6484. TU0-7002_cleavage_cplx
   RNase_III_dim + TU0-7002_mRNA <-> TU0-7002_mRNA_cleav_cplx

6485. TU0-7002_cleavage
   TU0-7002_mRNA_cleav_cplx + 77 H2O -> RNase_III_dim_inact + 18 AMP C10H12N5O7P + b3987_v1_mRNA + b3988_v1_mRNA + 22 CMP C9H12N3O8P + 20 GMP C10H12N5O8P + 77 H+ + 16 UMP C9H11N2O9P

6486. b3987_v1_mRNA_CONV
   b3987_v1_mRNA -> b3987_mRNA_1

6487. b3988_v1_mRNA_CONV
   b3988_v1_mRNA -> b3988_mRNA_1

6488. tscr_elo_TU0-7141_ini_rho_dep
   GreA_mono + GreB_mono + Mfd_mono + NusA_mono + NusG_mono + Rho_hexa + RpoZ_mono + transcr_ini_TU0-7141_cplx <-> transcr_elo_TU0-7141_cplx

6489. tscr_elo_term_TU0-7141_rho_dep
   137 ATP C10H12N5O13P3 + 100 CTP C9H12N3O14P3 + 101 GTP C10H12N5O14P3 + 3 H2O + transcr_elo_TU0-7141_cplx + 104 UTP C9H11N2O15P3 -> GreA_mono_inact + GreB_mono_inact + Mfd_mono_inact + NusA_mono_inact + NusG_mono_inact + Rho_hexa_inact + RpoZ_mono_inact + TU0-7141_DNA_neu + TU0-7141_mRNA + 3 ADP C10H12N5O10P2 + 3 H+ + hRNAP_inact + 3 Phosphate + 439 Diphosphate

6490. TU0-7141_DNA_act_bind
   TU0-7141_DNA_neu -> TU0-7141_DNA_act

6491. TU0-7141_cleavage_cplx
   RNase_III_dim + TU0-7141_mRNA <-> TU0-7141_mRNA_cleav_cplx

6492. TU0-7141_cleavage
   TU0-7141_mRNA_cleav_cplx + 102 H2O -> RNase_III_dim_inact + 24 AMP C10H12N5O7P + b1480_mRNA + b1481_mRNA + 18 CMP C9H12N3O8P + 27 GMP C10H12N5O8P + 102 H+ + 32 UMP C9H11N2O9P

6493. b1480_mRNA_CONV
   b1480_mRNA -> b1480_mRNA_1

6494. b1481_mRNA_CONV
   b1481_mRNA -> b1481_mRNA_1

6495. tl_ini_b1481_1_rib
   b1481_mRNA_1 + fmet_tRNA_met + H2O + rib_30_ini + rib_50 -> IF1_inact + IF2-GDP + IF3_inact + H+ + Phosphate + rib_ini_b1481_1

6496. tl_ini_b1481_2_rib
   b1481_mRNA_1 + 2 fmet_tRNA_met + 2 H2O + 2 rib_30_ini + 2 rib_50 -> 2 IF1_inact + 2 IF2-GDP + 2 IF3_inact + 2 H+ + 2 Phosphate + rib_ini_b1481_2

6497. tl_ini_b1481_4_rib
   b1481_mRNA_1 + 4 fmet_tRNA_met + 4 H2O + 4 rib_30_ini + 4 rib_50 -> 4 IF1_inact + 4 IF2-GDP + 4 IF3_inact + 4 H+ + 4 Phosphate + rib_ini_b1481_4

6498. tscr_elo_TU0-7281_ini_rho_dep
   GreA_mono + GreB_mono + Mfd_mono + NusA_mono + NusG_mono + Rho_hexa + RpoZ_mono + transcr_ini_TU0-7281_cplx <-> transcr_elo_TU0-7281_cplx

6499. tscr_elo_term_TU0-7281_rho_dep
   523 ATP C10H12N5O13P3 + 505 CTP C9H12N3O14P3 + 584 GTP C10H12N5O14P3 + 3 H2O + transcr_elo_TU0-7281_cplx + 572 UTP C9H11N2O15P3 -> GreA_mono_inact + GreB_mono_inact + Mfd_mono_inact + NusA_mono_inact + NusG_mono_inact + Rho_hexa_inact + RpoZ_mono_inact + TU0-7281_DNA_neu + TU0-7281_mRNA + 3 ADP C10H12N5O10P2 + 3 H+ + hRNAP_inact + 3 Phosphate + 2181 Diphosphate

6500. TU0-7281_DNA_act_bind
   TU0-7281_DNA_neu -> TU0-7281_DNA_act

6501. TU0-7281_cleavage_cplx
   RNase_III_dim + TU0-7281_mRNA <-> TU0-7281_mRNA_cleav_cplx

6502. TU0-7281_cleavage
   TU0-7281_mRNA_cleav_cplx + 11 H2O -> RNase_III_dim_inact + 4 AMP C10H12N5O7P + b3280_mRNA + b3281_mRNA + b3282_mRNA + b3283_mRNA + 2 CMP C9H12N3O8P + 11 H+ + 2 UMP C9H11N2O9P

6503. b3280_mRNA_CONV
   b3280_mRNA -> b3280_mRNA_1

6504. tl_ini_b3280_1_rib
   b3280_mRNA_1 + fmet_tRNA_met + H2O + rib_30_ini + rib_50 -> IF1_inact + IF2-GDP + IF3_inact + H+ + Phosphate + rib_ini_b3280_1

6505. tl_ini_b3280_2_rib
   b3280_mRNA_1 + 2 fmet_tRNA_met + 2 H2O + 2 rib_30_ini + 2 rib_50 -> 2 IF1_inact + 2 IF2-GDP + 2 IF3_inact + 2 H+ + 2 Phosphate + rib_ini_b3280_2

6506. tl_ini_b3280_5_rib
   b3280_mRNA_1 + 5 fmet_tRNA_met + 5 H2O + 5 rib_30_ini + 5 rib_50 -> 5 IF1_inact + 5 IF2-GDP + 5 IF3_inact + 5 H+ + 5 Phosphate + rib_ini_b3280_5

6507. b3281_mRNA_CONV
   b3281_mRNA -> b3281_mRNA_1

6508. tl_ini_b3281_16_rib
   b3281_mRNA_1 + 16 fmet_tRNA_met + 16 H2O + 16 rib_30_ini + 16 rib_50 -> 16 IF1_inact + 16 IF2-GDP + 16 IF3_inact + 16 H+ + 16 Phosphate + rib_ini_b3281_16

6509. tl_ini_b3281_1_rib
   b3281_mRNA_1 + fmet_tRNA_met + H2O + rib_30_ini + rib_50 -> IF1_inact + IF2-GDP + IF3_inact + H+ + Phosphate + rib_ini_b3281_1

6510. tl_ini_b3281_8_rib
   b3281_mRNA_1 + 8 fmet_tRNA_met + 8 H2O + 8 rib_30_ini + 8 rib_50 -> 8 IF1_inact + 8 IF2-GDP + 8 IF3_inact + 8 H+ + 8 Phosphate + rib_ini_b3281_8

6511. b3282_mRNA_CONV
   b3282_mRNA -> b3282_mRNA_1

6512. tl_ini_b3282_11_rib
   b3282_mRNA_1 + 11 fmet_tRNA_met + 11 H2O + 11 rib_30_ini + 11 rib_50 -> 11 IF1_inact + 11 IF2-GDP + 11 IF3_inact + 11 H+ + 11 Phosphate + rib_ini_b3282_11

6513. tl_ini_b3282_1_rib
   b3282_mRNA_1 + fmet_tRNA_met + H2O + rib_30_ini + rib_50 -> IF1_inact + IF2-GDP + IF3_inact + H+ + Phosphate + rib_ini_b3282_1

6514. tl_ini_b3282_5_rib
   b3282_mRNA_1 + 5 fmet_tRNA_met + 5 H2O + 5 rib_30_ini + 5 rib_50 -> 5 IF1_inact + 5 IF2-GDP + 5 IF3_inact + 5 H+ + 5 Phosphate + rib_ini_b3282_5

6515. b3283_mRNA_CONV
   b3283_mRNA -> b3283_mRNA_1

6516. tl_ini_b3283_10_rib
   b3283_mRNA_1 + 10 fmet_tRNA_met + 10 H2O + 10 rib_30_ini + 10 rib_50 -> 10 IF1_inact + 10 IF2-GDP + 10 IF3_inact + 10 H+ + 10 Phosphate + rib_ini_b3283_10

6517. tl_ini_b3283_1_rib
   b3283_mRNA_1 + fmet_tRNA_met + H2O + rib_30_ini + rib_50 -> IF1_inact + IF2-GDP + IF3_inact + H+ + Phosphate + rib_ini_b3283_1

6518. tl_ini_b3283_5_rib
   b3283_mRNA_1 + 5 fmet_tRNA_met + 5 H2O + 5 rib_30_ini + 5 rib_50 -> 5 IF1_inact + 5 IF2-GDP + 5 IF3_inact + 5 H+ + 5 Phosphate + rib_ini_b3283_5

6519. tscr_elo_TU0-7842_ini
   GreA_mono + GreB_mono + Mfd_mono + NusA_mono + NusG_mono + RpoZ_mono + transcr_ini_TU0-7842_cplx <-> transcr_elo_TU0-7842_cplx

6520. tscr_elo_term_TU0-7842
   83 ATP C10H12N5O13P3 + 64 CTP C9H12N3O14P3 + 55 GTP C10H12N5O14P3 + transcr_elo_TU0-7842_cplx + 46 UTP C9H11N2O15P3 -> GreA_mono_inact + GreB_mono_inact + Mfd_mono_inact + NusA_mono_inact + NusG_mono_inact + RpoZ_mono_inact + TU0-7842_DNA_neu + b0023_v1_mRNA + hRNAP_inact + 248 Diphosphate

6521. TU0-7842_DNA_act_bind
   TU0-7842_DNA_neu -> TU0-7842_DNA_act

6522. b0023_v1_mRNA_CONV
   b0023_v1_mRNA -> b0023_mRNA_1

6523. tscr_elo_TU0-7844_ini
   GreA_mono + GreB_mono + Mfd_mono + NusA_mono + NusG_mono + RpoZ_mono + transcr_ini_TU0-7844_cplx <-> transcr_elo_TU0-7844_cplx

6524. tscr_elo_term_TU0-7844
   83 ATP C10H12N5O13P3 + 64 CTP C9H12N3O14P3 + 55 GTP C10H12N5O14P3 + transcr_elo_TU0-7844_cplx + 46 UTP C9H11N2O15P3 -> GreA_mono_inact + GreB_mono_inact + Mfd_mono_inact + NusA_mono_inact + NusG_mono_inact + RpoZ_mono_inact + TU0-7844_DNA_neu + b0023_mRNA + hRNAP_inact + 248 Diphosphate

6525. TU0-7844_DNA_act_bind
   TU0-7844_DNA_neu -> TU0-7844_DNA_act

6526. b0023_mRNA_CONV
   b0023_mRNA -> b0023_mRNA_1

6527. tscr_elo_TU0-8084_ini
   GreA_mono + GreB_mono + Mfd_mono + NusA_mono + NusG_mono + RpoZ_mono + transcr_ini_TU0-8084_cplx <-> transcr_elo_TU0-8084_cplx

6528. tscr_elo_term_TU0-8084
   411 ATP C10H12N5O13P3 + 449 CTP C9H12N3O14P3 + 499 GTP C10H12N5O14P3 + transcr_elo_TU0-8084_cplx + 398 UTP C9H11N2O15P3 -> GreA_mono_inact + GreB_mono_inact + Mfd_mono_inact + NusA_mono_inact + NusG_mono_inact + RpoZ_mono_inact + TU0-8084_DNA_neu + b1866_mRNA + hRNAP_inact + 1757 Diphosphate

6529. TU0-8084_DNA_act_bind
   TU0-8084_DNA_neu -> TU0-8084_DNA_act

6530. b1866_mRNA_CONV
   b1866_mRNA -> b1866_mRNA_1

6531. tl_ini_b1866_17_rib
   b1866_mRNA_1 + 17 fmet_tRNA_met + 17 H2O + 17 rib_30_ini + 17 rib_50 -> 17 IF1_inact + 17 IF2-GDP + 17 IF3_inact + 17 H+ + 17 Phosphate + rib_ini_b1866_17

6532. tl_ini_b1866_1_rib
   b1866_mRNA_1 + fmet_tRNA_met + H2O + rib_30_ini + rib_50 -> IF1_inact + IF2-GDP + IF3_inact + H+ + Phosphate + rib_ini_b1866_1

6533. tl_ini_b1866_34_rib
   b1866_mRNA_1 + 34 fmet_tRNA_met + 34 H2O + 34 rib_30_ini + 34 rib_50 -> 34 IF1_inact + 34 IF2-GDP + 34 IF3_inact + 34 H+ + 34 Phosphate + rib_ini_b1866_34

6534. tscr_elo_TU0-8281_ini_rho_dep
   GreA_mono + GreB_mono + Mfd_mono + NusA_mono + NusG_mono + Rho_hexa + RpoZ_mono + transcr_ini_TU0-8281_cplx <-> transcr_elo_TU0-8281_cplx

6535. tscr_elo_term_TU0-8281_rho_dep
   145 ATP C10H12N5O13P3 + 137 CTP C9H12N3O14P3 + 145 GTP C10H12N5O14P3 + 3 H2O + transcr_elo_TU0-8281_cplx + 145 UTP C9H11N2O15P3 -> GreA_mono_inact + GreB_mono_inact + Mfd_mono_inact + NusA_mono_inact + NusG_mono_inact + Rho_hexa_inact + RpoZ_mono_inact + TU0-8281_DNA_neu + 3 ADP C10H12N5O10P2 + b1066_mRNA + 3 H+ + hRNAP_inact + 3 Phosphate + 569 Diphosphate

6536. TU0-8281_DNA_act_bind
   TU0-8281_DNA_neu -> TU0-8281_DNA_act

6537. b1066_mRNA_CONV
   b1066_mRNA -> b1066_mRNA_1

6538. tl_ini_b1066_11_rib
   b1066_mRNA_1 + 11 fmet_tRNA_met + 11 H2O + 11 rib_30_ini + 11 rib_50 -> 11 IF1_inact + 11 IF2-GDP + 11 IF3_inact + 11 H+ + 11 Phosphate + rib_ini_b1066_11

6539. tl_ini_b1066_1_rib
   b1066_mRNA_1 + fmet_tRNA_met + H2O + rib_30_ini + rib_50 -> IF1_inact + IF2-GDP + IF3_inact + H+ + Phosphate + rib_ini_b1066_1

6540. tl_ini_b1066_5_rib
   b1066_mRNA_1 + 5 fmet_tRNA_met + 5 H2O + 5 rib_30_ini + 5 rib_50 -> 5 IF1_inact + 5 IF2-GDP + 5 IF3_inact + 5 H+ + 5 Phosphate + rib_ini_b1066_5

6541. tscr_elo_TU0-8464_ini_rho_dep
   GreA_mono + GreB_mono + Mfd_mono + NusA_mono + NusG_mono + Rho_hexa + RpoZ_mono + transcr_ini_TU0-8464_cplx <-> transcr_elo_TU0-8464_cplx

6542. tscr_elo_term_TU0-8464_rho_dep
   109 ATP C10H12N5O13P3 + 67 CTP C9H12N3O14P3 + 97 GTP C10H12N5O14P3 + 3 H2O + transcr_elo_TU0-8464_cplx + 80 UTP C9H11N2O15P3 -> GreA_mono_inact + GreB_mono_inact + Mfd_mono_inact + NusA_mono_inact + NusG_mono_inact + Rho_hexa_inact + RpoZ_mono_inact + TU0-8464_DNA_neu + 3 ADP C10H12N5O10P2 + b3986_v1_mRNA + 3 H+ + hRNAP_inact + 3 Phosphate + 350 Diphosphate

6543. TU0-8464_DNA_act_bind
   TU0-8464_DNA_neu -> TU0-8464_DNA_act

6544. b3986_v1_mRNA_CONV
   b3986_v1_mRNA -> b3986_mRNA_1

6545. tscr_elo_TU0-8474_ini
   GreA_mono + GreB_mono + Mfd_mono + NusA_mono + NusG_mono + RpoZ_mono + transcr_ini_TU0-8474_cplx <-> transcr_elo_TU0-8474_cplx

6546. tscr_elo_term_TU0-8474
   67 ATP C10H12N5O13P3 + 73 CTP C9H12N3O14P3 + 61 GTP C10H12N5O14P3 + transcr_elo_TU0-8474_cplx + 53 UTP C9H11N2O15P3 -> GreA_mono_inact + GreB_mono_inact + Mfd_mono_inact + NusA_mono_inact + NusG_mono_inact + RpoZ_mono_inact + TU0-8474_DNA_neu + b3165_v1_mRNA + hRNAP_inact + 254 Diphosphate

6547. TU0-8474_DNA_act_bind
   TU0-8474_DNA_neu -> TU0-8474_DNA_act

6548. b3165_v1_mRNA_CONV
   b3165_v1_mRNA -> b3165_mRNA_1

6549. tscr_elo_TU0-8477_ini_rho_dep
   GreA_mono + GreB_mono + Mfd_mono + NusA_mono + NusG_mono + Rho_hexa + RpoZ_mono + transcr_ini_TU0-8477_cplx <-> transcr_elo_TU0-8477_cplx

6550. tscr_elo_term_TU0-8477_rho_dep
   332 ATP C10H12N5O13P3 + 345 CTP C9H12N3O14P3 + 406 GTP C10H12N5O14P3 + 3 H2O + transcr_elo_TU0-8477_cplx + 290 UTP C9H11N2O15P3 -> GreA_mono_inact + GreB_mono_inact + Mfd_mono_inact + NusA_mono_inact + NusG_mono_inact + Rho_hexa_inact + RpoZ_mono_inact + TU0-8477_DNA_neu + 3 ADP C10H12N5O10P2 + b0526_mRNA + 3 H+ + hRNAP_inact + 3 Phosphate + 1370 Diphosphate

6551. TU0-8477_DNA_act_bind
   TU0-8477_DNA_neu -> TU0-8477_DNA_act

6552. b0526_mRNA_CONV
   b0526_mRNA -> b0526_mRNA_1

6553. tl_ini_b0526_13_rib
   b0526_mRNA_1 + 13 fmet_tRNA_met + 13 H2O + 13 rib_30_ini + 13 rib_50 -> 13 IF1_inact + 13 IF2-GDP + 13 IF3_inact + 13 H+ + 13 Phosphate + rib_ini_b0526_13

6554. tl_ini_b0526_1_rib
   b0526_mRNA_1 + fmet_tRNA_met + H2O + rib_30_ini + rib_50 -> IF1_inact + IF2-GDP + IF3_inact + H+ + Phosphate + rib_ini_b0526_1

6555. tl_ini_b0526_27_rib
   b0526_mRNA_1 + 27 fmet_tRNA_met + 27 H2O + 27 rib_30_ini + 27 rib_50 -> 27 IF1_inact + 27 IF2-GDP + 27 IF3_inact + 27 H+ + 27 Phosphate + rib_ini_b0526_27

6556. tscr_elo_TU0-8502_ini_rho_dep
   GreA_mono + GreB_mono + Mfd_mono + NusA_mono + NusG_mono + Rho_hexa + RpoZ_mono + transcr_ini_TU0-8502_cplx <-> transcr_elo_TU0-8502_cplx

6557. tscr_elo_term_TU0-8502_rho_dep
   928 ATP C10H12N5O13P3 + 949 CTP C9H12N3O14P3 + 1107 GTP C10H12N5O14P3 + 3 H2O + transcr_elo_TU0-8502_cplx + 820 UTP C9H11N2O15P3 -> GreA_mono_inact + GreB_mono_inact + Mfd_mono_inact + NusA_mono_inact + NusG_mono_inact + Rho_hexa_inact + RpoZ_mono_inact + TU0-8502_DNA_neu + TU0-8502_mRNA + 3 ADP C10H12N5O10P2 + 3 H+ + hRNAP_inact + 3 Phosphate + 3801 Diphosphate

6558. TU0-8502_DNA_act_bind
   TU0-8502_DNA_neu -> TU0-8502_DNA_act

6559. TU0-8502_cleavage_cplx
   RNase_III_dim + TU0-8502_mRNA <-> TU0-8502_mRNA_cleav_cplx

6560. TU0-8502_cleavage
   TU0-8502_mRNA_cleav_cplx + 219 H2O -> RNase_III_dim_inact + 74 AMP C10H12N5O7P + b4178_mRNA + b4179_mRNA + b4180_mRNA + 46 CMP C9H12N3O8P + 49 GMP C10H12N5O8P + 219 H+ + 48 UMP C9H11N2O9P

6561. b4178_mRNA_CONV
   b4178_mRNA -> b4178_mRNA_1

6562. tl_ini_b4178_1_rib
   b4178_mRNA_1 + fmet_tRNA_met + H2O + rib_30_ini + rib_50 -> IF1_inact + IF2-GDP + IF3_inact + H+ + Phosphate + rib_ini_b4178_1

6563. tl_ini_b4178_4_rib
   b4178_mRNA_1 + 4 fmet_tRNA_met + 4 H2O + 4 rib_30_ini + 4 rib_50 -> 4 IF1_inact + 4 IF2-GDP + 4 IF3_inact + 4 H+ + 4 Phosphate + rib_ini_b4178_4

6564. tl_ini_b4178_8_rib
   b4178_mRNA_1 + 8 fmet_tRNA_met + 8 H2O + 8 rib_30_ini + 8 rib_50 -> 8 IF1_inact + 8 IF2-GDP + 8 IF3_inact + 8 H+ + 8 Phosphate + rib_ini_b4178_8

6565. b4179_mRNA_CONV
   b4179_mRNA -> b4179_mRNA_1

6566. tl_ini_b4179_1_rib
   b4179_mRNA_1 + fmet_tRNA_met + H2O + rib_30_ini + rib_50 -> IF1_inact + IF2-GDP + IF3_inact + H+ + Phosphate + rib_ini_b4179_1

6567. tl_ini_b4179_23_rib
   b4179_mRNA_1 + 23 fmet_tRNA_met + 23 H2O + 23 rib_30_ini + 23 rib_50 -> 23 IF1_inact + 23 IF2-GDP + 23 IF3_inact + 23 H+ + 23 Phosphate + rib_ini_b4179_23

6568. tl_ini_b4179_47_rib
   b4179_mRNA_1 + 47 fmet_tRNA_met + 47 H2O + 47 rib_30_ini + 47 rib_50 -> 47 IF1_inact + 47 IF2-GDP + 47 IF3_inact + 47 H+ + 47 Phosphate + rib_ini_b4179_47

6569. b4180_mRNA_CONV
   b4180_mRNA -> b4180_mRNA_1

6570. tscr_elo_TU0-8505_ini_rho_dep
   GreA_mono + GreB_mono + Mfd_mono + NusA_mono + NusG_mono + Rho_hexa + RpoZ_mono + transcr_ini_TU0-8505_cplx <-> transcr_elo_TU0-8505_cplx

6571. tscr_elo_term_TU0-8505_rho_dep
   242 ATP C10H12N5O13P3 + 202 CTP C9H12N3O14P3 + 239 GTP C10H12N5O14P3 + 3 H2O + transcr_elo_TU0-8505_cplx + 177 UTP C9H11N2O15P3 -> GreA_mono_inact + GreB_mono_inact + Mfd_mono_inact + NusA_mono_inact + NusG_mono_inact + Rho_hexa_inact + RpoZ_mono_inact + TU0-8505_DNA_neu + 3 ADP C10H12N5O10P2 + b4022_mRNA + 3 H+ + hRNAP_inact + 3 Phosphate + 857 Diphosphate

6572. TU0-8505_DNA_act_bind
   TU0-8505_DNA_neu -> TU0-8505_DNA_act

6573. b4022_mRNA_CONV
   b4022_mRNA -> b4022_mRNA_1

6574. tl_ini_b4022_17_rib
   b4022_mRNA_1 + 17 fmet_tRNA_met + 17 H2O + 17 rib_30_ini + 17 rib_50 -> 17 IF1_inact + 17 IF2-GDP + 17 IF3_inact + 17 H+ + 17 Phosphate + rib_ini_b4022_17

6575. tl_ini_b4022_1_rib
   b4022_mRNA_1 + fmet_tRNA_met + H2O + rib_30_ini + rib_50 -> IF1_inact + IF2-GDP + IF3_inact + H+ + Phosphate + rib_ini_b4022_1

6576. tl_ini_b4022_8_rib
   b4022_mRNA_1 + 8 fmet_tRNA_met + 8 H2O + 8 rib_30_ini + 8 rib_50 -> 8 IF1_inact + 8 IF2-GDP + 8 IF3_inact + 8 H+ + 8 Phosphate + rib_ini_b4022_8

6577. tscr_elo_TU0-8506_ini_rho_dep
   GreA_mono + GreB_mono + Mfd_mono + NusA_mono + NusG_mono + Rho_hexa + RpoZ_mono + transcr_ini_TU0-8506_cplx <-> transcr_elo_TU0-8506_cplx

6578. tscr_elo_term_TU0-8506_rho_dep
   54 ATP C10H12N5O13P3 + 56 CTP C9H12N3O14P3 + 46 GTP C10H12N5O14P3 + 3 H2O + transcr_elo_TU0-8506_cplx + 44 UTP C9H11N2O15P3 -> GreA_mono_inact + GreB_mono_inact + Mfd_mono_inact + NusA_mono_inact + NusG_mono_inact + Rho_hexa_inact + RpoZ_mono_inact + TU0-8506_DNA_neu + 3 ADP C10H12N5O10P2 + b3936_mRNA + 3 H+ + hRNAP_inact + 3 Phosphate + 197 Diphosphate

6579. TU0-8506_DNA_act_bind
   TU0-8506_DNA_neu -> TU0-8506_DNA_act

6580. b3936_mRNA_CONV
   b3936_mRNA -> b3936_mRNA_1

6581. tl_ini_b3936_1_rib
   b3936_mRNA_1 + fmet_tRNA_met + H2O + rib_30_ini + rib_50 -> IF1_inact + IF2-GDP + IF3_inact + H+ + Phosphate + rib_ini_b3936_1

6582. tl_ini_b3936_2_rib
   b3936_mRNA_1 + 2 fmet_tRNA_met + 2 H2O + 2 rib_30_ini + 2 rib_50 -> 2 IF1_inact + 2 IF2-GDP + 2 IF3_inact + 2 H+ + 2 Phosphate + rib_ini_b3936_2

6583. tl_ini_b3936_4_rib
   b3936_mRNA_1 + 4 fmet_tRNA_met + 4 H2O + 4 rib_30_ini + 4 rib_50 -> 4 IF1_inact + 4 IF2-GDP + 4 IF3_inact + 4 H+ + 4 Phosphate + rib_ini_b3936_4

6584. tscr_elo_TU0-8510_ini_rho_dep
   GreA_mono + GreB_mono + Mfd_mono + NusA_mono + NusG_mono + Rho_hexa + RpoZ_mono + transcr_ini_TU0-8510_cplx <-> transcr_elo_TU0-8510_cplx

6585. tscr_elo_term_TU0-8510_rho_dep
   53 ATP C10H12N5O13P3 + 63 CTP C9H12N3O14P3 + 63 GTP C10H12N5O14P3 + 3 H2O + transcr_elo_TU0-8510_cplx + 54 UTP C9H11N2O15P3 -> GreA_mono_inact + GreB_mono_inact + Mfd_mono_inact + NusA_mono_inact + NusG_mono_inact + Rho_hexa_inact + RpoZ_mono_inact + TU0-8510_DNA_neu + 3 ADP C10H12N5O10P2 + b3470_mRNA + 3 H+ + hRNAP_inact + 3 Phosphate + 230 Diphosphate

6586. TU0-8510_DNA_act_bind
   TU0-8510_DNA_neu -> TU0-8510_DNA_act

6587. b3470_mRNA_CONV
   b3470_mRNA -> b3470_mRNA_1

6588. tl_ini_b3470_1_rib
   b3470_mRNA_1 + fmet_tRNA_met + H2O + rib_30_ini + rib_50 -> IF1_inact + IF2-GDP + IF3_inact + H+ + Phosphate + rib_ini_b3470_1

6589. tl_ini_b3470_2_rib
   b3470_mRNA_1 + 2 fmet_tRNA_met + 2 H2O + 2 rib_30_ini + 2 rib_50 -> 2 IF1_inact + 2 IF2-GDP + 2 IF3_inact + 2 H+ + 2 Phosphate + rib_ini_b3470_2

6590. tl_ini_b3470_4_rib
   b3470_mRNA_1 + 4 fmet_tRNA_met + 4 H2O + 4 rib_30_ini + 4 rib_50 -> 4 IF1_inact + 4 IF2-GDP + 4 IF3_inact + 4 H+ + 4 Phosphate + rib_ini_b3470_4

6591. tscr_elo_TU0-8529_ini_rho_dep
   GreA_mono + GreB_mono + Mfd_mono + NusA_mono + NusG_mono + Rho_hexa + RpoZ_mono + transcr_ini_TU0-8529_cplx <-> transcr_elo_TU0-8529_cplx

6592. tscr_elo_term_TU0-8529_rho_dep
   346 ATP C10H12N5O13P3 + 357 CTP C9H12N3O14P3 + 396 GTP C10H12N5O14P3 + 3 H2O + transcr_elo_TU0-8529_cplx + 337 UTP C9H11N2O15P3 -> GreA_mono_inact + GreB_mono_inact + Mfd_mono_inact + NusA_mono_inact + NusG_mono_inact + Rho_hexa_inact + RpoZ_mono_inact + TU0-8529_DNA_neu + 3 ADP C10H12N5O10P2 + b0423_mRNA + 3 H+ + hRNAP_inact + 3 Phosphate + 1433 Diphosphate

6593. TU0-8529_DNA_act_bind
   TU0-8529_DNA_neu -> TU0-8529_DNA_act

6594. b0423_mRNA_CONV
   b0423_mRNA -> b0423_mRNA_1

6595. tl_ini_b0423_14_rib
   b0423_mRNA_1 + 14 fmet_tRNA_met + 14 H2O + 14 rib_30_ini + 14 rib_50 -> 14 IF1_inact + 14 IF2-GDP + 14 IF3_inact + 14 H+ + 14 Phosphate + rib_ini_b0423_14

6596. tl_ini_b0423_1_rib
   b0423_mRNA_1 + fmet_tRNA_met + H2O + rib_30_ini + rib_50 -> IF1_inact + IF2-GDP + IF3_inact + H+ + Phosphate + rib_ini_b0423_1

6597. tl_ini_b0423_28_rib
   b0423_mRNA_1 + 28 fmet_tRNA_met + 28 H2O + 28 rib_30_ini + 28 rib_50 -> 28 IF1_inact + 28 IF2-GDP + 28 IF3_inact + 28 H+ + 28 Phosphate + rib_ini_b0423_28

6598. tscr_elo_TU0-8823_ini_rho_dep
   GreA_mono + GreB_mono + Mfd_mono + NusA_mono + NusG_mono + Rho_hexa + RpoZ_mono + transcr_ini_TU0-8823_cplx <-> transcr_elo_TU0-8823_cplx

6599. tscr_elo_term_TU0-8823_rho_dep
   457 ATP C10H12N5O13P3 + 475 CTP C9H12N3O14P3 + 579 GTP C10H12N5O14P3 + 3 H2O + transcr_elo_TU0-8823_cplx + 483 UTP C9H11N2O15P3 -> GreA_mono_inact + GreB_mono_inact + Mfd_mono_inact + NusA_mono_inact + NusG_mono_inact + Rho_hexa_inact + RpoZ_mono_inact + TU0-8823_DNA_neu + 3 ADP C10H12N5O10P2 + b2324_mRNA + 3 H+ + hRNAP_inact + 3 Phosphate + 1991 Diphosphate

6600. TU0-8823_DNA_act_bind
   TU0-8823_DNA_neu -> TU0-8823_DNA_act

6601. b2324_mRNA_CONV
   b2324_mRNA -> b2324_mRNA_1

6602. tl_ini_b2324_19_rib
   b2324_mRNA_1 + 19 fmet_tRNA_met + 19 H2O + 19 rib_30_ini + 19 rib_50 -> 19 IF1_inact + 19 IF2-GDP + 19 IF3_inact + 19 H+ + 19 Phosphate + rib_ini_b2324_19

6603. tl_ini_b2324_1_rib
   b2324_mRNA_1 + fmet_tRNA_met + H2O + rib_30_ini + rib_50 -> IF1_inact + IF2-GDP + IF3_inact + H+ + Phosphate + rib_ini_b2324_1

6604. tl_ini_b2324_39_rib
   b2324_mRNA_1 + 39 fmet_tRNA_met + 39 H2O + 39 rib_30_ini + 39 rib_50 -> 39 IF1_inact + 39 IF2-GDP + 39 IF3_inact + 39 H+ + 39 Phosphate + rib_ini_b2324_39

6605. tscr_elo_TU0-8855_ini
   GreA_mono + GreB_mono + Mfd_mono + NusA_mono + NusG_mono + RpoZ_mono + transcr_ini_TU0-8855_cplx <-> transcr_elo_TU0-8855_cplx

6606. tscr_elo_term_TU0-8855
   136 ATP C10H12N5O13P3 + 120 CTP C9H12N3O14P3 + 112 GTP C10H12N5O14P3 + transcr_elo_TU0-8855_cplx + 140 UTP C9H11N2O15P3 -> GreA_mono_inact + GreB_mono_inact + Mfd_mono_inact + NusA_mono_inact + NusG_mono_inact + RpoZ_mono_inact + TU0-8855_DNA_neu + TU0-8855_mRNA + hRNAP_inact + 508 Diphosphate

6607. TU0-8855_DNA_act_bind
   TU0-8855_DNA_neu -> TU0-8855_DNA_act

6608. TU0-8855_cleavage_cplx
   RNase_III_dim + TU0-8855_mRNA <-> TU0-8855_mRNA_cleav_cplx

6609. TU0-8855_cleavage
   TU0-8855_mRNA_cleav_cplx + 123 H2O -> RNase_III_dim_inact + 36 AMP C10H12N5O7P + b1715_v1_mRNA + b1716_v1_mRNA + 28 CMP C9H12N3O8P + 24 GMP C10H12N5O8P + 123 H+ + 34 UMP C9H11N2O9P

6610. b1715_v1_mRNA_CONV
   b1715_v1_mRNA -> b1715_mRNA_1

6611. b1716_v1_mRNA_CONV
   b1716_v1_mRNA -> b1716_mRNA_1

6612. b3251_fold_KJE_2
   GrpE_dim + b3251_m_DnaKJ_complex + H2O -> DnaJ_dim_inact + MreB_DnaK_GrpE_complex + ADP C10H12N5O10P2 + H+ + Phosphate

6613. b3251_fold_KJE_3
   MreB_DnaK_GrpE_complex + ATP C10H12N5O13P3 -> DnaK_mono.ATP_inact + GrpE_dim_inact + MreB_mono

6614. b3295_fold_KJE_2
   GrpE_dim + b3295_m_DnaKJ_complex + H2O -> DnaJ_dim_inact + RpoA_DnaK_GrpE_complex + ADP C10H12N5O10P2 + H+ + Phosphate

6615. b3295_fold_KJE_3
   RpoA_DnaK_GrpE_complex + ATP C10H12N5O13P3 -> DnaK_mono.ATP_inact + GrpE_dim_inact + RpoA_mono

6616. b3339_fold_KJE_2
   GrpE_dim + b3339_m_DnaKJ_complex + H2O -> DnaJ_dim_inact + TufA_DnaK_GrpE_complex + ADP C10H12N5O10P2 + H+ + Phosphate

6617. b3339_fold_KJE_3
   TufA_DnaK_GrpE_complex + ATP C10H12N5O13P3 -> DnaK_mono.ATP_inact + GrpE_dim_inact + TufA_mono

6618. b3340_fold_KJE_2
   GrpE_dim + b3340_m_DnaKJ_complex + H2O -> DnaJ_dim_inact + FusA_DnaK_GrpE_complex + ADP C10H12N5O10P2 + H+ + Phosphate

6619. b3340_fold_KJE_3
   FusA_DnaK_GrpE_complex + ATP C10H12N5O13P3 -> DnaK_mono.ATP_inact + FusA_mono + GrpE_dim_inact

6620. b3384_fold_KJE_2
   GrpE_dim + b3384_m_DnaKJ_complex + H2O -> DnaJ_dim_inact + TrpS_DnaK_GrpE_complex + ADP C10H12N5O10P2 + H+ + Phosphate

6621. b3384_fold_KJE_3
   TrpS_DnaK_GrpE_complex + ATP C10H12N5O13P3 -> DnaK_mono.ATP_inact + GrpE_dim_inact + TrpS_mono

6622. b3390_fold_KJE_2
   GrpE_dim + b3390_m_DnaKJ_complex + H2O -> AroK_DnaK_GrpE_complex + DnaJ_dim_inact + ADP C10H12N5O10P2 + H+ + Phosphate

6623. b3390_fold_KJE_3
   AroK_DnaK_GrpE_complex + ATP C10H12N5O13P3 -> AroK_mono + DnaK_mono.ATP_inact + GrpE_dim_inact

6624. b3650_fold_KJE_2
   GrpE_dim + b3650_m_DnaKJ_complex + H2O -> DnaJ_dim_inact + SpoT_DnaK_GrpE_complex + ADP C10H12N5O10P2 + H+ + Phosphate

6625. b3650_fold_KJE_3
   SpoT_DnaK_GrpE_complex + ATP C10H12N5O13P3 -> DnaK_mono.ATP_inact + GrpE_dim_inact + SpoT_mono

6626. b3651_fold_KJE_2
   GrpE_dim + b3651_m_DnaKJ_complex + H2O -> DnaJ_dim_inact + TrmH_DnaK_GrpE_complex + ADP C10H12N5O10P2 + H+ + Phosphate

6627. b3651_fold_KJE_3
   TrmH_DnaK_GrpE_complex + ATP C10H12N5O13P3 -> DnaK_mono.ATP_inact + GrpE_dim_inact + TrmH_mono

6628. b3741_fold_KJE_2
   GrpE_dim + b3741_m_DnaKJ_complex + H2O -> DnaJ_dim_inact + GidA_DnaK_GrpE_complex + ADP C10H12N5O10P2 + H+ + Phosphate

6629. b3741_fold_KJE_3
   GidA_DnaK_GrpE_complex + ATP C10H12N5O13P3 -> DnaK_mono.ATP_inact + GidA_mono + GrpE_dim_inact

6630. b3780_fold_KJE_2
   GrpE_dim + b3780_m_DnaKJ_complex + H2O -> DnaJ_dim_inact + RhlB_DnaK_GrpE_complex + ADP C10H12N5O10P2 + H+ + Phosphate

6631. b3780_fold_KJE_3
   RhlB_DnaK_GrpE_complex + ATP C10H12N5O13P3 -> DnaK_mono.ATP_inact + GrpE_dim_inact + RhlB_mono

6632. RhlB_DIM
   2 RhlB_mono <-> RhlB_dim

6633. b3783_fold_KJE_2
   GrpE_dim + b3783_m_DnaKJ_complex + H2O -> DnaJ_dim_inact + Rho_DnaK_GrpE_complex + ADP C10H12N5O10P2 + H+ + Phosphate

6634. b3783_fold_KJE_3
   Rho_DnaK_GrpE_complex + ATP C10H12N5O13P3 -> DnaK_mono.ATP_inact + GrpE_dim_inact + Rho_mono

6635. b3980_fold_KJE_2
   GrpE_dim + b3980_m_DnaKJ_complex + H2O -> DnaJ_dim_inact + TufB_DnaK_GrpE_complex + ADP C10H12N5O10P2 + H+ + Phosphate

6636. b3980_fold_KJE_3
   TufB_DnaK_GrpE_complex + ATP C10H12N5O13P3 -> DnaK_mono.ATP_inact + GrpE_dim_inact + TufB_mono

6637. b3982_fold_KJE_2
   GrpE_dim + b3982_m_DnaKJ_complex + H2O -> DnaJ_dim_inact + NusG_DnaK_GrpE_complex + ADP C10H12N5O10P2 + H+ + Phosphate

6638. b3982_fold_KJE_3
   NusG_DnaK_GrpE_complex + ATP C10H12N5O13P3 -> DnaK_mono.ATP_inact + GrpE_dim_inact + NusG_mono

6639. tscr_elo_TU0-8862_ini_rho_dep
   GreA_mono + GreB_mono + Mfd_mono + NusA_mono + NusG_mono + Rho_hexa + RpoZ_mono + transcr_ini_TU0-8862_cplx <-> transcr_elo_TU0-8862_cplx

6640. tscr_elo_term_TU0-8862_rho_dep
   253 ATP C10H12N5O13P3 + 240 CTP C9H12N3O14P3 + 275 GTP C10H12N5O14P3 + 3 H2O + transcr_elo_TU0-8862_cplx + 224 UTP C9H11N2O15P3 -> GreA_mono_inact + GreB_mono_inact + Mfd_mono_inact + NusA_mono_inact + NusG_mono_inact + Rho_hexa_inact + RpoZ_mono_inact + TU0-8862_DNA_neu + 3 ADP C10H12N5O10P2 + b3384_v6_mRNA + 3 H+ + hRNAP_inact + 3 Phosphate + 989 Diphosphate

6641. TU0-8862_DNA_act_bind
   TU0-8862_DNA_neu -> TU0-8862_DNA_act

6642. b3384_v6_mRNA_CONV
   b3384_v6_mRNA -> b3384_mRNA_1

6643. tl_ini_b3384_19_rib
   b3384_mRNA_1 + 19 fmet_tRNA_met + 19 H2O + 19 rib_30_ini + 19 rib_50 -> 19 IF1_inact + 19 IF2-GDP + 19 IF3_inact + 19 H+ + 19 Phosphate + rib_ini_b3384_19

6644. tl_ini_b3384_1_rib
   b3384_mRNA_1 + fmet_tRNA_met + H2O + rib_30_ini + rib_50 -> IF1_inact + IF2-GDP + IF3_inact + H+ + Phosphate + rib_ini_b3384_1

6645. tl_ini_b3384_9_rib
   b3384_mRNA_1 + 9 fmet_tRNA_met + 9 H2O + 9 rib_30_ini + 9 rib_50 -> 9 IF1_inact + 9 IF2-GDP + 9 IF3_inact + 9 H+ + 9 Phosphate + rib_ini_b3384_9

6646. tscr_elo_TU0-8864_ini_rho_dep
   GreA_mono + GreB_mono + Mfd_mono + NusA_mono + NusG_mono + Rho_hexa + RpoZ_mono + transcr_ini_TU0-8864_cplx <-> transcr_elo_TU0-8864_cplx

6647. tscr_elo_term_TU0-8864_rho_dep
   728 ATP C10H12N5O13P3 + 713 CTP C9H12N3O14P3 + 816 GTP C10H12N5O14P3 + 3 H2O + transcr_elo_TU0-8864_cplx + 712 UTP C9H11N2O15P3 -> GreA_mono_inact + GreB_mono_inact + Mfd_mono_inact + NusA_mono_inact + NusG_mono_inact + Rho_hexa_inact + RpoZ_mono_inact + TU0-8864_DNA_neu + TU0-8864_mRNA + 3 ADP C10H12N5O10P2 + 3 H+ + hRNAP_inact + 3 Phosphate + 2966 Diphosphate

6648. TU0-8864_DNA_act_bind
   TU0-8864_DNA_neu -> TU0-8864_DNA_act

6649. TU0-8864_cleavage_cplx
   RNase_III_dim + TU0-8864_mRNA <-> TU0-8864_mRNA_cleav_cplx

6650. TU0-8864_cleavage
   TU0-8864_mRNA_cleav_cplx + 188 H2O -> RNase_III_dim_inact + 49 AMP C10H12N5O7P + b1636_v1_mRNA + b1637_v1_mRNA + b1638_mRNA + 35 CMP C9H12N3O8P + 45 GMP C10H12N5O8P + 188 H+ + 57 UMP C9H11N2O9P

6651. b1636_v1_mRNA_CONV
   b1636_v1_mRNA -> b1636_mRNA_1

6652. tl_ini_b1636_16_rib
   b1636_mRNA_1 + 16 fmet_tRNA_met + 16 H2O + 16 rib_30_ini + 16 rib_50 -> 16 IF1_inact + 16 IF2-GDP + 16 IF3_inact + 16 H+ + 16 Phosphate + rib_ini_b1636_16

6653. tl_ini_b1636_1_rib
   b1636_mRNA_1 + fmet_tRNA_met + H2O + rib_30_ini + rib_50 -> IF1_inact + IF2-GDP + IF3_inact + H+ + Phosphate + rib_ini_b1636_1

6654. tl_ini_b1636_8_rib
   b1636_mRNA_1 + 8 fmet_tRNA_met + 8 H2O + 8 rib_30_ini + 8 rib_50 -> 8 IF1_inact + 8 IF2-GDP + 8 IF3_inact + 8 H+ + 8 Phosphate + rib_ini_b1636_8

6655. b1637_v1_mRNA_CONV
   b1637_v1_mRNA -> b1637_mRNA_1

6656. tl_ini_b1637_12_rib
   b1637_mRNA_1 + 12 fmet_tRNA_met + 12 H2O + 12 rib_30_ini + 12 rib_50 -> 12 IF1_inact + 12 IF2-GDP + 12 IF3_inact + 12 H+ + 12 Phosphate + rib_ini_b1637_12

6657. tl_ini_b1637_1_rib
   b1637_mRNA_1 + fmet_tRNA_met + H2O + rib_30_ini + rib_50 -> IF1_inact + IF2-GDP + IF3_inact + H+ + Phosphate + rib_ini_b1637_1

6658. tl_ini_b1637_24_rib
   b1637_mRNA_1 + 24 fmet_tRNA_met + 24 H2O + 24 rib_30_ini + 24 rib_50 -> 24 IF1_inact + 24 IF2-GDP + 24 IF3_inact + 24 H+ + 24 Phosphate + rib_ini_b1637_24

6659. b1638_mRNA_CONV
   b1638_mRNA -> b1638_mRNA_1

6660. tl_ini_b1638_12_rib
   b1638_mRNA_1 + 12 fmet_tRNA_met + 12 H2O + 12 rib_30_ini + 12 rib_50 -> 12 IF1_inact + 12 IF2-GDP + 12 IF3_inact + 12 H+ + 12 Phosphate + rib_ini_b1638_12

6661. tl_ini_b1638_1_rib
   b1638_mRNA_1 + fmet_tRNA_met + H2O + rib_30_ini + rib_50 -> IF1_inact + IF2-GDP + IF3_inact + H+ + Phosphate + rib_ini_b1638_1

6662. tl_ini_b1638_6_rib
   b1638_mRNA_1 + 6 fmet_tRNA_met + 6 H2O + 6 rib_30_ini + 6 rib_50 -> 6 IF1_inact + 6 IF2-GDP + 6 IF3_inact + 6 H+ + 6 Phosphate + rib_ini_b1638_6

6663. tscr_elo_TU0-8865_ini_rho_dep
   GreA_mono + GreB_mono + Mfd_mono + NusA_mono + NusG_mono + Rho_hexa + RpoZ_mono + transcr_ini_TU0-8865_cplx <-> transcr_elo_TU0-8865_cplx